Transport, Outer Membrane in an organism or community that the file does not name
Subsystem of SRR9221901.asm1 (Gibbons-Lab/2021_microbiome_course_data), a genome-scale metabolic model of an organism or community that the file does not name. It holds 27 reactions and 2 genes.
The model file names no subsystems; reactions are grouped by the subsystem or pathway that their identifiers have in BiGG, VMH, KEGG or MetaCyc, so a group may be only a fragment of its pathway.

1. 2 5 diketo D gluconate transport via diffusion  extracellular to periplasm (25DKGLCNtex)
   2,5-diketo-D-gluconate [extracellular space] <-> 2,5-diketo-D-gluconate [periplasm]

2. 3OXOADPt LPAREN ex RPAREN (3OXOADPt_ex)
   3-Oxoadipate [extracellular space] <-> 3-Oxoadipate [periplasm]

3. 4 Oxopentanoate transport via diffusion (4OXPTNtex)
   4 Oxopentanoate [extracellular space] <-> 4 Oxopentanoate [periplasm]

4. Ampicilin transport  extracellular (APCtex)
   Ampicillin [extracellular space] <-> Ampicillin [periplasm]

5. Chloramphenicol transport via TolC system (CMtpp)
   Chloramphenicol [periplasm] + H+ [periplasm] -> Chloramphenicol [extracellular space] + H+ [cytosol]
   Genes: k141_128_11 or k141_165_85

6. D ornithine transport via diffusion  extracellular to periplasm (DORNtex)
   D-Ornithine [extracellular space] <-> D-Ornithine [periplasm]

7. D valine transport via diffusion  extracellular to periplasm (DVALtex)
   D Valine [extracellular space] <-> D Valine [periplasm]

8. Ferric-dicitrate transport via ton system (extracellular) (FE3DCITtonex)
   Fe(III)dicitrate [extracellular space] + H+ [periplasm] -> Fe(III)dicitrate [periplasm] + H+ [cytosol]

9. Fe-enterobactin transport via ton system (extracellular) (FEENTERtonex)
   Fe-enterobactin [extracellular space] + H+ [periplasm] -> Fe-enterobactin [periplasm] + H+ [cytosol]

10. S 3 Hydroxyacetylthio acid transport diffusion C40  extracellularperiplasm (HAT40tex)
   3 Hydroxy 4 acetylthiobutanoic acid [periplasm] <-> 3 Hydroxy 4 acetylthiobutanoic acid [extracellular space]

11. Bicarbonate transport via diffusion (extracellular to periplasm) (HCO3tex)
   Bicarbonate [extracellular space] <-> Bicarbonate [periplasm]

12. Linoleic acid  n C182  transport periplasm (LNLCtexi)
   Linoleic acid (all cis C18:2) n-6 [extracellular space] -> Linoleic acid (all cis C18:2) n-6 [periplasm]

13. Maltohexaose transport via diffusion (extracellular to periplasm) irreversible (MALTHXtexi)
   Maltohexaose [extracellular space] -> Maltohexaose [periplasm]

14. MaltoseMaltotriose transport via diffusion (extracellular to periplasm) irreversible (MALTtexi)
   Maltose [extracellular space] -> Maltose [periplasm]

15. 1-O-methyl-Beta-D-glucuronate via diffusion (extracellular) (METGLCURtex)
   1-O-methyl-Beta-D-glucuronate [extracellular space] <-> 1-O-methyl-Beta-D-glucuronate [periplasm]

16. M xylene  outer membrane porin transport (M_Xylt1)
   M-Xylene [extracellular space] <-> M-Xylene [periplasm]

17. Nitrogen exchange, diffusion (extra-organism to periplasm) (N2tex)
   Nitrogen [extracellular space] <-> Nitrogen [periplasm]

18. 6E  Octadec 6 enoic acid transport via facilitated irreversible diffusion  extracellular to periplasm (PTSLAtexi)
   Petroselaidic acid [extracellular space] -> Petroselaidic acid [periplasm]

19. P xylene  outer membrane porin transport (P_Xylt1)
   P-methyltoluene [extracellular space] <-> P-methyltoluene [periplasm]

20. R 3 Hydroxy acid transport diffusion C90  extracellular to periplasm (RHA90tex)
   3 hydroxynonanoic acid [periplasm] <-> 3 hydroxynonanoic acid [extracellular space]

21. R 3 Hydroxyacetylthio acid transport diffusion C60  extracellularperiplasm (RHAT60tex)
   3 Hydroxy 6acetylthiohexanoic acid [periplasm] <-> 3 Hydroxy 6acetylthiohexanoic acid [extracellular space]

22. Salmochelin S4 Fe III transport via ton system extracellular (SALCHS4FEtonex)
   H+ [periplasm] + Salmochelin-S4-Fe-III [extracellular space] -> H+ [cytosol] + Salmochelin-S4-Fe-III [periplasm]

23. Trinitrotoluene transport via diffusion  extracellular to periplasm  irreversible (TNTtex)
   2 4 6 Trinitrotoluene [extracellular space] -> 2 4 6 Trinitrotoluene [periplasm]

24. Toluene  outer membrane porin transport (TOLtex)
   Toluene [extracellular space] <-> Toluene [periplasm]

25. Tetracycline transport via TolC system (TTRCYCtpp)
   H+ [periplasm] + Tetracycline [periplasm] -> H+ [cytosol] + Tetracycline [extracellular space]
   Genes: k141_128_11 or k141_165_85

26. Novobiocin transport via diffusion (extracellular to periplasm) (NOVBCNtex)
   Novobiocin [extracellular space] <-> Novobiocin [periplasm]
   Genes: none (spontaneous)

27. Novobiocin transport via TolC system (NOVBCNtpp)
   H+ [periplasm] + Novobiocin [periplasm] -> H+ [cytosol] + Novobiocin [extracellular space]
   Genes: k141_128_11

Genes: k141_128_11, k141_165_85